SRR9220658.asm1 (Gibbons-Lab/2021_microbiome_course_data): Polyprenyl Metabolism
Organism: an organism or community that the file does not name
6 reactions and 4 genes.
The model file names no subsystems; reactions are grouped by the subsystem or pathway that their identifiers have in BiGG, VMH, KEGG or MetaCyc, so a group may be only a fragment of its pathway.

1. HMEDS
   2-C-methyl-D-erythritol 2,4-cyclodiphosphate + 2 Reduced ferredoxin -> 2 Oxidized ferredoxin + H2O + Hmbpp c  (cytosol)
   Genes: k141_1_67

2. HMEDR
   2 H+ + Hmbpp c + Nicotinamide adenine dinucleotide - reduced -> H2O + Isopentenyl diphosphate + Nicotinamide adenine dinucleotide  (cytosol)
   Genes: k141_168_195

3. Decaprenyl synthase, EC 2.5.1.91
   Farnesyl diphosphate + 7 Isopentenyl diphosphate -> All trans Decaprenyl diphosphate + 7 Diphosphate  (cytosol)
   Genes: k141_123_170 or k141_168_335
   Rhea 27802, 27803; KEGG R09249; MetaNetX MNXR97778

4. Undecaprenyl-diphosphate synthase
   All trans Decaprenyl diphosphate + Isopentenyl diphosphate + H+ -> Diphosphate + Undecaprenyl diphosphate  (cytosol)
   Genes: k141_168_335
   MetaNetX MNXR105052

5. IPDPUDCT
   Geranylgeranyl diphosphate + 7 Isopentenyl diphosphate + H+ -> 7 Diphosphate + Undecaprenyl diphosphate  (cytosol)
   Genes: k141_168_335

6. 2C-methyl-D-erythritol 2,4 cyclodiphosphate dehydratase
   2-C-methyl-D-erythritol 2,4-cyclodiphosphate + H+ -> 1-hydroxy-2-methyl-2-(E)-butenyl 4-diphosphate + H2O  (cytosol)
   Genes: k141_1_67
   MetaNetX MNXR101447